C5-Branched dibasic acid metabolism in Escherichia coli O150:H5 (strain SE15)
Subsystem of Path2Models BMID000000142233, a genome-scale metabolic model of Escherichia coli O150:H5 (strain SE15). It holds 5 reactions and 19 genes.
The model assigns no subsystems; reactions are grouped by the KEGG pathway of their KEGG reaction, so a group may be only a fragment of its pathway. Arrows are two-way because the pipeline did not curate directions.

reaction | equation | compartment | EC | gene rule | PMID
R03898 | H2O + citraconate(2-) <=> D-erythro-3-methylmalate(2-) | intracellular | 4.2.1.35 | ECSF_0081 or ECSF_0082 | -
(2R,3S)-3-methylmalate:NAD+ oxidoreductase | NADH(2-) + CO(2) + 2-oxobutanoate <=> D-erythro-3-methylmalate(2-) + NAD(+) | intracellular | 1.1.1.85, 1.1.1.n5 | ECSF_0083 | -
(R)-2-Methylmalate hydro-lyase | H2O + citraconate(2-) <=> D-citramalate(2-) | intracellular | 4.2.1.35 | ECSF_0081 or ECSF_0082 | -
pyruvate:pyruvate acetaldehydetransferase (decarboxylating) | H(+) + 2 pyruvate <=> CO(2) + 2-acetyllactate | intracellular | 2.2.1.6, 4.1.3.18 | ECSF_0087 or ECSF_0088 or ECSF_3518 or ECSF_3519 or ECSF_3609 or ECSF_3610 or MetaCyc_GIA0_87_MONOMER or MetaCyc_GIA0_88_MONOMER or MetaCyc_GIA0_3589_MONOMER or MetaCyc_GIA0_3590_MONOMER or MetaCyc_GIA0_3686_MONOMER or MetaCyc_GIA0_3687_MONOMER | -
Itaconate:CoA ligase (ADP-forming) | CoA + itaconate(2-) + ATP <=> itaconyl-CoA(5-) + ADP + phosphate | intracellular | 6.2.1.5 | ECSF_0660 or ECSF_0661 or ECSF_3919 or ECSF_3920 | -